One subsystem of AGORA2 Enterococcus faecium E1634, a genome-scale metabolic model of Enterococcus faecium E1634, version 2.01: 4 reactions and 5 genes.

reaction | equation | compartment | EC | gene rule | PMID
Alanyl Aminopeptidase (Cys-Gly) | L-cysteinylglycine + H2O => L-cysteine + Glycine | cytosol | 3.4.11.1, 3.4.11.2, 3.4.11.23, 3.4.13.-, 3.4.13.18 | OIW_RS17345 or OIW_RS17110 or OIW_RS15030 | -
Gamma-Glutamylcysteine Synthetase | ATP + L-cysteine + L-glutamate => ADP + gamma-L-Glutamyl-L-cysteine + H+ + phosphate | cytosol | 6.3.2.2 | OIW_RS11305 | -
Glutathione Synthetase | ATP + gamma-L-Glutamyl-L-cysteine + Glycine => ADP + Reduced glutathione + H+ + phosphate | cytosol | 6.3.2.3 | OIW_RS11305 | -
glutathione disulfide reductase | 2 Reduced glutathione + NADP+ <=> Oxidized glutathione + H+ + NADPH | cytosol | 1.8.1.7 | OIW_RS11960 | -

Genes: OIW_RS17345, OIW_RS17110, OIW_RS15030, OIW_RS11305, OIW_RS11960

Subsystem: Glutathione metabolism